Pathway: Metabolic pathways - Vibrio cholerae O1 El Tor FJ147 (part 1 of 7)
KEGG pathway vcf01100
Organism: Vibrio cholerae O1 El Tor FJ147 (Prokaryotes > Bacteria > other Gammaproteobacteria > Vibrio)
Projected from a reference pathway through KEGG orthologs, so not all of it need apply to this organism.
Class: Pathway map

[Fatty acid biosynthesis, elongation (module M00083, complete in this genome)]
1) Acetyl-[acyl-carrier protein] + Malonyl-[acyl-carrier protein] <=> Acetoacetyl-[acp]. Acetyl-[acyl-carrier protein] + Malonyl-[acyl-carrier protein] <=> Acetoacetyl-[acp] + CO2 + Acyl-carrier protein (R04355, EC 2.3.1.179, 2.3.1.41). Catalysed by 3-oxoacyl-[acyl-carrier-protein] synthase I: IR04_15675; 3-oxoacyl-[acyl-carrier-protein] synthase II: IR04_15235.
2) Acetoacetyl-[acp] <=> (3R)-3-Hydroxybutanoyl-[acyl-carrier protein]. (3R)-3-Hydroxybutanoyl-[acyl-carrier protein] + NADP+ <=> Acetoacetyl-[acp] + NADPH + H+ (R04533, EC 1.1.1.100). Catalysed by 3-oxoacyl-[acyl-carrier protein] reductase: fabG (IR04_15245).
3) (3R)-3-Hydroxybutanoyl-[acyl-carrier protein] <=> But-2-enoyl-[acyl-carrier protein]. (3R)-3-Hydroxybutanoyl-[acyl-carrier protein] <=> But-2-enoyl-[acyl-carrier protein] + H2O (R04428, EC 4.2.1.59). Catalysed by 3-hydroxyacyl-[acyl-carrier protein] dehydratase / trans-2-decenoyl-[acyl-carrier protein] isomerase: IR04_12660; 3-hydroxyacyl-[acyl-carrier-protein] dehydratase: IR04_16385.
4) But-2-enoyl-[acyl-carrier protein] <=> Butyryl-[acp]. Butyryl-[acp] + NAD+ <=> But-2-enoyl-[acyl-carrier protein] + NADH + H+ (R04429, EC 1.3.1.9). Catalysed by enoyl-[acyl-carrier protein] reductase / trans-2-enoyl-CoA reductase (NAD+): IR04_03410.
5) Butyryl-[acp] + Malonyl-[acyl-carrier protein] <=> 3-Oxohexanoyl-[acp]. Butyryl-[acp] + Malonyl-[acyl-carrier protein] <=> 3-Oxohexanoyl-[acp] + CO2 + Acyl-carrier protein (R04952, EC 2.3.1.179, 2.3.1.41). Catalysed by 3-oxoacyl-[acyl-carrier-protein] synthase I: IR04_15675; 3-oxoacyl-[acyl-carrier-protein] synthase II: IR04_15235.
6) 3-Oxohexanoyl-[acp] <=> (3R)-3-Hydroxyhexanoyl-[acyl-carrier protein]. (3R)-3-Hydroxyhexanoyl-[acyl-carrier protein] + NADP+ <=> 3-Oxohexanoyl-[acp] + NADPH + H+ (R04953, EC 1.1.1.100). Catalysed by 3-oxoacyl-[acyl-carrier protein] reductase: fabG.
7) (3R)-3-Hydroxyhexanoyl-[acyl-carrier protein] <=> trans-Hex-2-enoyl-[acp]. (3R)-3-Hydroxyhexanoyl-[acyl-carrier protein] <=> trans-Hex-2-enoyl-[acp] + H2O (R04954, EC 4.2.1.59). Catalysed by 3-hydroxyacyl-[acyl-carrier protein] dehydratase / trans-2-decenoyl-[acyl-carrier protein] isomerase: IR04_12660; 3-hydroxyacyl-[acyl-carrier-protein] dehydratase: IR04_16385.
8) trans-Hex-2-enoyl-[acp] <=> Hexanoyl-[acp]. Hexanoyl-[acp] + NAD+ <=> trans-Hex-2-enoyl-[acp] + NADH + H+ (R04955, EC 1.3.1.9). Catalysed by enoyl-[acyl-carrier protein] reductase / trans-2-enoyl-CoA reductase (NAD+): IR04_03410.
9) Hexanoyl-[acp] + Malonyl-[acyl-carrier protein] <=> 3-Oxooctanoyl-[acp]. Hexanoyl-[acp] + Malonyl-[acyl-carrier protein] <=> 3-Oxooctanoyl-[acp] + CO2 + Acyl-carrier protein (R04957, EC 2.3.1.179, 2.3.1.41). Catalysed by 3-oxoacyl-[acyl-carrier-protein] synthase I: IR04_15675; 3-oxoacyl-[acyl-carrier-protein] synthase II: IR04_15235.
10) 3-Oxooctanoyl-[acp] <=> (3R)-3-Hydroxyoctanoyl-[acyl-carrier protein]. (3R)-3-Hydroxyoctanoyl-[acyl-carrier protein] + NADP+ <=> 3-Oxooctanoyl-[acp] + NADPH + H+ (R04536, EC 1.1.1.100). Catalysed by 3-oxoacyl-[acyl-carrier protein] reductase: fabG.
11) (3R)-3-Hydroxyoctanoyl-[acyl-carrier protein] <=> trans-Oct-2-enoyl-[acp]. (3R)-3-Hydroxyoctanoyl-[acyl-carrier protein] <=> trans-Oct-2-enoyl-[acp] + H2O (R04537, EC 4.2.1.59). Catalysed by 3-hydroxyacyl-[acyl-carrier protein] dehydratase / trans-2-decenoyl-[acyl-carrier protein] isomerase: IR04_12660; 3-hydroxyacyl-[acyl-carrier-protein] dehydratase: IR04_16385.
12) trans-Oct-2-enoyl-[acp] <=> Octanoyl-[acp]. Octanoyl-[acp] + NAD+ <=> trans-Oct-2-enoyl-[acp] + NADH + H+ (R04958, EC 1.3.1.9). Catalysed by enoyl-[acyl-carrier protein] reductase / trans-2-enoyl-CoA reductase (NAD+): IR04_03410.
13) Octanoyl-[acp] + Malonyl-[acyl-carrier protein] <=> 3-Oxodecanoyl-[acp]. Octanoyl-[acp] + Malonyl-[acyl-carrier protein] <=> 3-Oxodecanoyl-[acp] + CO2 + Acyl-carrier protein (R04960, EC 2.3.1.179, 2.3.1.41). Catalysed by 3-oxoacyl-[acyl-carrier-protein] synthase I: IR04_15675; 3-oxoacyl-[acyl-carrier-protein] synthase II: IR04_15235.
14) 3-Oxodecanoyl-[acp] <=> (3R)-3-Hydroxydecanoyl-[acyl-carrier protein]. (3R)-3-Hydroxydecanoyl-[acyl-carrier protein] + NADP+ <=> 3-Oxodecanoyl-[acp] + NADPH (R04534, EC 1.1.1.100). Catalysed by 3-oxoacyl-[acyl-carrier protein] reductase: fabG.
15) (3R)-3-Hydroxydecanoyl-[acyl-carrier protein] <=> trans-Dec-2-enoyl-[acp]. (3R)-3-Hydroxydecanoyl-[acyl-carrier protein] <=> trans-Dec-2-enoyl-[acp] + H2O (R04535, EC 4.2.1.59). Catalysed by 3-hydroxyacyl-[acyl-carrier protein] dehydratase / trans-2-decenoyl-[acyl-carrier protein] isomerase: IR04_12660; 3-hydroxyacyl-[acyl-carrier-protein] dehydratase: IR04_16385.
16) trans-Dec-2-enoyl-[acp] <=> Decanoyl-[acp]. Decanoyl-[acp] + NAD+ <=> trans-Dec-2-enoyl-[acp] + NADH + H+ (R04961, EC 1.3.1.9). Catalysed by enoyl-[acyl-carrier protein] reductase / trans-2-enoyl-CoA reductase (NAD+): IR04_03410.
17) Decanoyl-[acp] + Malonyl-[acyl-carrier protein] <=> 3-Oxododecanoyl-[acp]. Decanoyl-[acp] + Malonyl-[acyl-carrier protein] <=> 3-Oxododecanoyl-[acp] + CO2 + Acyl-carrier protein (R04963, EC 2.3.1.179, 2.3.1.41). Catalysed by 3-oxoacyl-[acyl-carrier-protein] synthase I: IR04_15675; 3-oxoacyl-[acyl-carrier-protein] synthase II: IR04_15235.
18) 3-Oxododecanoyl-[acp] <=> (3R)-3-Hydroxydodecanoyl-[acyl-carrier protein]. (3R)-3-Hydroxydodecanoyl-[acyl-carrier protein] + NADP+ <=> 3-Oxododecanoyl-[acp] + NADPH + H+ (R04964, EC 1.1.1.100). Catalysed by 3-oxoacyl-[acyl-carrier protein] reductase: fabG.
19) (3R)-3-Hydroxydodecanoyl-[acyl-carrier protein] <=> trans-Dodec-2-enoyl-[acp]. (3R)-3-Hydroxydodecanoyl-[acyl-carrier protein] <=> trans-Dodec-2-enoyl-[acp] + H2O (R04965, EC 4.2.1.59). Catalysed by 3-hydroxyacyl-[acyl-carrier protein] dehydratase / trans-2-decenoyl-[acyl-carrier protein] isomerase: IR04_12660; 3-hydroxyacyl-[acyl-carrier-protein] dehydratase: IR04_16385.
20) trans-Dodec-2-enoyl-[acp] <=> Dodecanoyl-[acyl-carrier protein]. Dodecanoyl-[acyl-carrier protein] + NAD+ <=> trans-Dodec-2-enoyl-[acp] + NADH + H+ (R04724, EC 1.3.1.9). Catalysed by enoyl-[acyl-carrier protein] reductase / trans-2-enoyl-CoA reductase (NAD+): IR04_03410.
21) Dodecanoyl-[acyl-carrier protein] + Malonyl-[acyl-carrier protein] <=> 3-Oxotetradecanoyl-[acp]. Dodecanoyl-[acyl-carrier protein] + Malonyl-[acyl-carrier protein] <=> 3-Oxotetradecanoyl-[acp] + CO2 + Acyl-carrier protein (R04726, EC 2.3.1.179, 2.3.1.41). Catalysed by 3-oxoacyl-[acyl-carrier-protein] synthase I: IR04_15675; 3-oxoacyl-[acyl-carrier-protein] synthase II: IR04_15235.
22) 3-Oxotetradecanoyl-[acp] <=> (3R)-3-Hydroxytetradecanoyl-[acyl-carrier protein]. (3R)-3-Hydroxytetradecanoyl-[acyl-carrier protein] + NADP+ <=> 3-Oxotetradecanoyl-[acp] + NADPH + H+ (R04566, EC 1.1.1.100). Catalysed by 3-oxoacyl-[acyl-carrier protein] reductase: fabG.
23) (3R)-3-Hydroxytetradecanoyl-[acyl-carrier protein] <=> trans-Tetradec-2-enoyl-[acp]. (3R)-3-Hydroxytetradecanoyl-[acyl-carrier protein] <=> trans-Tetradec-2-enoyl-[acp] + H2O (R04568, EC 4.2.1.59). Catalysed by 3-hydroxyacyl-[acyl-carrier protein] dehydratase / trans-2-decenoyl-[acyl-carrier protein] isomerase: IR04_12660; 3-hydroxyacyl-[acyl-carrier-protein] dehydratase: IR04_16385.
24) trans-Tetradec-2-enoyl-[acp] <=> Tetradecanoyl-[acp]. Tetradecanoyl-[acp] + NAD+ <=> trans-Tetradec-2-enoyl-[acp] + NADH + H+ (R04966, EC 1.3.1.9). Catalysed by enoyl-[acyl-carrier protein] reductase / trans-2-enoyl-CoA reductase (NAD+): IR04_03410.
25) Tetradecanoyl-[acp] + Malonyl-[acyl-carrier protein] <=> 3-Oxohexadecanoyl-[acp]. Tetradecanoyl-[acp] + Malonyl-[acyl-carrier protein] <=> 3-Oxohexadecanoyl-[acp] + CO2 + Acyl-carrier protein (R04968, EC 2.3.1.179, 2.3.1.41). Catalysed by 3-oxoacyl-[acyl-carrier-protein] synthase I: IR04_15675; 3-oxoacyl-[acyl-carrier-protein] synthase II: IR04_15235.
26) 3-Oxohexadecanoyl-[acp] <=> (3R)-3-Hydroxypalmitoyl-[acyl-carrier protein]. (3R)-3-Hydroxypalmitoyl-[acyl-carrier protein] + NADP+ <=> 3-Oxohexadecanoyl-[acp] + NADPH + H+ (R04543, EC 1.1.1.100). Catalysed by 3-oxoacyl-[acyl-carrier protein] reductase: fabG.
27) (3R)-3-Hydroxypalmitoyl-[acyl-carrier protein] <=> trans-Hexadec-2-enoyl-[acp]. (3R)-3-Hydroxypalmitoyl-[acyl-carrier protein] <=> trans-Hexadec-2-enoyl-[acp] + H2O (R04544, EC 4.2.1.59). Catalysed by 3-hydroxyacyl-[acyl-carrier protein] dehydratase / trans-2-decenoyl-[acyl-carrier protein] isomerase: IR04_12660; 3-hydroxyacyl-[acyl-carrier-protein] dehydratase: IR04_16385.
28) trans-Hexadec-2-enoyl-[acp] <=> Hexadecanoyl-[acp]. Hexadecanoyl-[acp] + NAD+ <=> trans-Hexadec-2-enoyl-[acp] + NADH + H+ (R04969, EC 1.3.1.9). Catalysed by enoyl-[acyl-carrier protein] reductase / trans-2-enoyl-CoA reductase (NAD+): IR04_03410.

[beta-Oxidation (module M00087, complete in this genome)]
1) Palmitoyl-CoA <=> trans-Hexadec-2-enoyl-CoA. Palmitoyl-CoA + FAD <=> trans-Hexadec-2-enoyl-CoA + FADH2 (R01279, EC 1.3.99.-). Catalysed by acyl-CoA dehydrogenase: IR04_13900, fadE (IR04_16300).
2) trans-Hexadec-2-enoyl-CoA <=> (S)-3-Hydroxyhexadecanoyl-CoA. (S)-3-Hydroxyhexadecanoyl-CoA <=> trans-Hexadec-2-enoyl-CoA + H2O (R04738, EC 4.2.1.17). Catalysed by 3-hydroxyacyl-CoA dehydrogenase / enoyl-CoA hydratase / 3-hydroxybutyryl-CoA epimerase: fadJ (IR04_10575); 3-hydroxyacyl-CoA dehydrogenase / enoyl-CoA hydratase / 3-hydroxybutyryl-CoA epimerase / enoyl-CoA isomerase: fadB (IR04_18885).
3) (S)-3-Hydroxyhexadecanoyl-CoA <=> 3-Oxopalmitoyl-CoA. (S)-3-Hydroxyhexadecanoyl-CoA + NAD+ <=> 3-Oxopalmitoyl-CoA + NADH + H+ (R04737, EC 1.1.1.35). Catalysed by 3-hydroxyacyl-CoA dehydrogenase / enoyl-CoA hydratase / 3-hydroxybutyryl-CoA epimerase: fadJ; 3-hydroxyacyl-CoA dehydrogenase / enoyl-CoA hydratase / 3-hydroxybutyryl-CoA epimerase / enoyl-CoA isomerase: fadB.
4) 3-Oxopalmitoyl-CoA <=> Tetradecanoyl-CoA + Acetyl-CoA. Tetradecanoyl-CoA + Acetyl-CoA <=> CoA + 3-Oxopalmitoyl-CoA (R03991, EC 2.3.1.16). Catalysed by acetyl-CoA acyltransferase: IR04_10570, fadA (IR04_18890).
5) Tetradecanoyl-CoA <=> trans-Tetradec-2-enoyl-CoA. Tetradecanoyl-CoA + FAD <=> trans-Tetradec-2-enoyl-CoA + FADH2 (R03990, EC 1.3.99.-). Catalysed by acyl-CoA dehydrogenase: IR04_13900, fadE.
6) trans-Tetradec-2-enoyl-CoA <=> (S)-3-Hydroxytetradecanoyl-CoA. (S)-3-Hydroxytetradecanoyl-CoA <=> trans-Tetradec-2-enoyl-CoA + H2O (R04740, EC 4.2.1.17). Catalysed by 3-hydroxyacyl-CoA dehydrogenase / enoyl-CoA hydratase / 3-hydroxybutyryl-CoA epimerase: fadJ; 3-hydroxyacyl-CoA dehydrogenase / enoyl-CoA hydratase / 3-hydroxybutyryl-CoA epimerase / enoyl-CoA isomerase: fadB.
7) (S)-3-Hydroxytetradecanoyl-CoA <=> 3-Oxotetradecanoyl-CoA. (S)-3-Hydroxytetradecanoyl-CoA + NAD+ <=> 3-Oxotetradecanoyl-CoA + NADH (R04739, EC 1.1.1.35). Catalysed by 3-hydroxyacyl-CoA dehydrogenase / enoyl-CoA hydratase / 3-hydroxybutyryl-CoA epimerase: fadJ; 3-hydroxyacyl-CoA dehydrogenase / enoyl-CoA hydratase / 3-hydroxybutyryl-CoA epimerase / enoyl-CoA isomerase: fadB.
8) 3-Oxotetradecanoyl-CoA <=> Lauroyl-CoA + Acetyl-CoA. Lauroyl-CoA + Acetyl-CoA <=> CoA + 3-Oxotetradecanoyl-CoA (R03858, EC 2.3.1.16). Catalysed by acetyl-CoA acyltransferase: IR04_10570, fadA.
9) Lauroyl-CoA <=> 2-trans-Dodecenoyl-CoA. Lauroyl-CoA + FAD <=> 2-trans-Dodecenoyl-CoA + FADH2 (R03857, EC 1.3.99.-). Catalysed by acyl-CoA dehydrogenase: IR04_13900, fadE.
10) 2-trans-Dodecenoyl-CoA <=> (S)-3-Hydroxydodecanoyl-CoA. (S)-3-Hydroxydodecanoyl-CoA <=> 2-trans-Dodecenoyl-CoA + H2O (R04170, EC 4.2.1.17). Catalysed by 3-hydroxyacyl-CoA dehydrogenase / enoyl-CoA hydratase / 3-hydroxybutyryl-CoA epimerase: fadJ; 3-hydroxyacyl-CoA dehydrogenase / enoyl-CoA hydratase / 3-hydroxybutyryl-CoA epimerase / enoyl-CoA isomerase: fadB.
11) (S)-3-Hydroxydodecanoyl-CoA <=> 3-Oxododecanoyl-CoA. (S)-3-Hydroxydodecanoyl-CoA + NAD+ <=> 3-Oxododecanoyl-CoA + NADH + H+ (R04741, EC 1.1.1.35). Catalysed by 3-hydroxyacyl-CoA dehydrogenase / enoyl-CoA hydratase / 3-hydroxybutyryl-CoA epimerase: fadJ; 3-hydroxyacyl-CoA dehydrogenase / enoyl-CoA hydratase / 3-hydroxybutyryl-CoA epimerase / enoyl-CoA isomerase: fadB.
12) 3-Oxododecanoyl-CoA <=> Decanoyl-CoA + Acetyl-CoA. Decanoyl-CoA + Acetyl-CoA <=> CoA + 3-Oxododecanoyl-CoA (R04742, EC 2.3.1.16). Catalysed by acetyl-CoA acyltransferase: IR04_10570, fadA.
13) Decanoyl-CoA <=> trans-Dec-2-enoyl-CoA. Decanoyl-CoA + FAD <=> trans-Dec-2-enoyl-CoA + FADH2 (R04754, EC 1.3.99.-). Catalysed by acyl-CoA dehydrogenase: IR04_13900, fadE.
14) trans-Dec-2-enoyl-CoA <=> (S)-Hydroxydecanoyl-CoA. (S)-Hydroxydecanoyl-CoA <=> trans-Dec-2-enoyl-CoA + H2O (R04744, EC 4.2.1.17). Catalysed by 3-hydroxyacyl-CoA dehydrogenase / enoyl-CoA hydratase / 3-hydroxybutyryl-CoA epimerase: fadJ; 3-hydroxyacyl-CoA dehydrogenase / enoyl-CoA hydratase / 3-hydroxybutyryl-CoA epimerase / enoyl-CoA isomerase: fadB.
15) (S)-Hydroxydecanoyl-CoA <=> 3-Oxodecanoyl-CoA. Reaction R04743. No gene is listed for this step.
16) 3-Oxodecanoyl-CoA <=> Octanoyl-CoA + Acetyl-CoA. Octanoyl-CoA + Acetyl-CoA <=> CoA + 3-Oxodecanoyl-CoA (R03778, EC 2.3.1.16). Catalysed by acetyl-CoA acyltransferase: IR04_10570, fadA.
17) Octanoyl-CoA <=> trans-Oct-2-enoyl-CoA. Octanoyl-CoA + FAD <=> trans-Oct-2-enoyl-CoA + FADH2 (R03777, EC 1.3.99.-). Catalysed by acyl-CoA dehydrogenase: IR04_13900, fadE.
18) trans-Oct-2-enoyl-CoA <=> (S)-3-Hydroxyoctanoyl-CoA. (S)-3-Hydroxyoctanoyl-CoA <=> trans-Oct-2-enoyl-CoA + H2O (R04746, EC 4.2.1.17). Catalysed by 3-hydroxyacyl-CoA dehydrogenase / enoyl-CoA hydratase / 3-hydroxybutyryl-CoA epimerase: fadJ; 3-hydroxyacyl-CoA dehydrogenase / enoyl-CoA hydratase / 3-hydroxybutyryl-CoA epimerase / enoyl-CoA isomerase: fadB.
19) (S)-3-Hydroxyoctanoyl-CoA <=> 3-Oxooctanoyl-CoA. (S)-3-Hydroxyoctanoyl-CoA + NAD+ <=> 3-Oxooctanoyl-CoA + NADH + H+ (R04745, EC 1.1.1.35). Catalysed by 3-hydroxyacyl-CoA dehydrogenase / enoyl-CoA hydratase / 3-hydroxybutyryl-CoA epimerase: fadJ; 3-hydroxyacyl-CoA dehydrogenase / enoyl-CoA hydratase / 3-hydroxybutyryl-CoA epimerase / enoyl-CoA isomerase: fadB.
20) 3-Oxooctanoyl-CoA <=> Hexanoyl-CoA + Acetyl-CoA. Hexanoyl-CoA + Acetyl-CoA <=> CoA + 3-Oxooctanoyl-CoA (R04747, EC 2.3.1.16). Catalysed by acetyl-CoA acyltransferase: IR04_10570, fadA.
21) Hexanoyl-CoA <=> trans-Hex-2-enoyl-CoA. Hexanoyl-CoA + FAD <=> trans-Hex-2-enoyl-CoA + FADH2 (R04751, EC 1.3.99.-). Catalysed by acyl-CoA dehydrogenase: IR04_13900, fadE.
22) trans-Hex-2-enoyl-CoA <=> (S)-Hydroxyhexanoyl-CoA. (S)-Hydroxyhexanoyl-CoA <=> trans-Hex-2-enoyl-CoA + H2O (R04749, EC 4.2.1.17). Catalysed by 3-hydroxyacyl-CoA dehydrogenase / enoyl-CoA hydratase / 3-hydroxybutyryl-CoA epimerase: fadJ; 3-hydroxyacyl-CoA dehydrogenase / enoyl-CoA hydratase / 3-hydroxybutyryl-CoA epimerase / enoyl-CoA isomerase: fadB.
23) (S)-Hydroxyhexanoyl-CoA <=> 3-Oxohexanoyl-CoA. (S)-Hydroxyhexanoyl-CoA + NAD+ <=> 3-Oxohexanoyl-CoA + NADH + H+ (R04748, EC 1.1.1.35). Catalysed by 3-hydroxyacyl-CoA dehydrogenase / enoyl-CoA hydratase / 3-hydroxybutyryl-CoA epimerase: fadJ; 3-hydroxyacyl-CoA dehydrogenase / enoyl-CoA hydratase / 3-hydroxybutyryl-CoA epimerase / enoyl-CoA isomerase: fadB.
24) 3-Oxohexanoyl-CoA <=> Butanoyl-CoA + Acetyl-CoA. Acetyl-CoA + Butanoyl-CoA <=> CoA + 3-Oxohexanoyl-CoA (R01177, EC 2.3.1.16, 2.3.1.9). Catalysed by acetyl-CoA C-acetyltransferase: IR04_02960; acetyl-CoA acyltransferase: IR04_10570, fadA.
25) Butanoyl-CoA <=> Crotonoyl-CoA. Butanoyl-CoA + FAD <=> FADH2 + Crotonoyl-CoA (R01175, EC 1.3.99.-). Catalysed by acyl-CoA dehydrogenase: IR04_13900, fadE.
26) Crotonoyl-CoA <=> (S)-3-Hydroxybutanoyl-CoA. (S)-3-Hydroxybutanoyl-CoA <=> Crotonoyl-CoA + H2O (R03026, EC 4.2.1.17). Catalysed by 3-hydroxyacyl-CoA dehydrogenase / enoyl-CoA hydratase / 3-hydroxybutyryl-CoA epimerase: fadJ; 3-hydroxyacyl-CoA dehydrogenase / enoyl-CoA hydratase / 3-hydroxybutyryl-CoA epimerase / enoyl-CoA isomerase: fadB.
27) (S)-3-Hydroxybutanoyl-CoA <=> Acetoacetyl-CoA. (S)-3-Hydroxybutanoyl-CoA + NAD+ <=> Acetoacetyl-CoA + NADH + H+ (R01975, EC 1.1.1.35). Catalysed by 3-hydroxyacyl-CoA dehydrogenase / enoyl-CoA hydratase / 3-hydroxybutyryl-CoA epimerase: fadJ; 3-hydroxyacyl-CoA dehydrogenase / enoyl-CoA hydratase / 3-hydroxybutyryl-CoA epimerase / enoyl-CoA isomerase: fadB.
28) Acetoacetyl-CoA <=> Acetyl-CoA. 2 Acetyl-CoA <=> CoA + Acetoacetyl-CoA (R00238, EC 2.3.1.16, 2.3.1.9). Catalysed by acetyl-CoA C-acetyltransferase: IR04_02960; acetyl-CoA acyltransferase: IR04_10570, fadA.

[Pentose phosphate pathway (Pentose phosphate cycle) (module M00004, complete in this genome)]
1) beta-D-Glucose 6-phosphate <=> D-Glucono-1,5-lactone 6-phosphate. beta-D-Glucose 6-phosphate + NADP+ <=> D-Glucono-1,5-lactone 6-phosphate + NADPH + H+ (R02736, EC 1.1.1.363, 1.1.1.49). Catalysed by glucose-6-phosphate 1-dehydrogenase: IR04_03920. Alternatively: beta-D-Glucose 6-phosphate + NAD+ <=> D-Glucono-1,5-lactone 6-phosphate + NADH + H+ (R10907, EC 1.1.1.363). Catalysed by glucose-6-phosphate 1-dehydrogenase: IR04_03920.
2) D-Glucono-1,5-lactone 6-phosphate <=> 6-Phospho-D-gluconate. D-Glucono-1,5-lactone 6-phosphate + H2O <=> 6-Phospho-D-gluconate (R02035, EC 3.1.1.31). Catalysed by 6-phosphogluconolactonase: IR04_03925.
3) 6-Phospho-D-gluconate <=> D-Ribulose 5-phosphate. 6-Phospho-D-gluconate + NADP+ <=> D-Ribulose 5-phosphate + CO2 + NADPH + H+ (R01528, EC 1.1.1.44). Catalysed by 6-phosphogluconate dehydrogenase: IR04_03930. Alternatively: 6-Phospho-D-gluconate + NAD+ <=> D-Ribulose 5-phosphate + CO2 + NADH + H+ (R10221, EC 1.1.1.343). Catalysed by 6-phosphogluconate dehydrogenase: IR04_03930.
4) D-Ribulose 5-phosphate <=> D-Xylulose 5-phosphate (R01529, EC 5.1.3.1). Catalysed by ribulose-phosphate 3-epimerase: IR04_18205.
5) From the product of step 3: D-Ribulose 5-phosphate <=> D-Ribose 5-phosphate. D-Ribose 5-phosphate <=> D-Ribulose 5-phosphate (R01056, EC 5.3.1.6). Catalysed by ribose 5-phosphate isomerase A: IR04_17480.
6) D-Ribose 5-phosphate + D-Xylulose 5-phosphate <=> Sedoheptulose 7-phosphate + D-Glyceraldehyde 3-phosphate. Sedoheptulose 7-phosphate + D-Glyceraldehyde 3-phosphate <=> D-Ribose 5-phosphate + D-Xylulose 5-phosphate (R01641, EC 2.2.1.1). Catalysed by transketolase: IR04_02655, IR04_07385.
7) Sedoheptulose 7-phosphate + D-Glyceraldehyde 3-phosphate <=> D-Erythrose 4-phosphate + D-Fructose 6-phosphate (R08575, EC 2.2.1.2). Catalysed by transaldolase: IR04_02650.
8) D-Erythrose 4-phosphate + D-Xylulose 5-phosphate <=> D-Fructose 6-phosphate + D-Glyceraldehyde 3-phosphate. D-Fructose 6-phosphate + D-Glyceraldehyde 3-phosphate <=> D-Erythrose 4-phosphate + D-Xylulose 5-phosphate (R01067, EC 2.2.1.1). Catalysed by transketolase: IR04_02655, IR04_07385.
9) D-Fructose 6-phosphate <=> alpha-D-Glucose 6-phosphate. alpha-D-Glucose 6-phosphate <=> D-Fructose 6-phosphate (R13199, EC 5.3.1.9). Catalysed by glucose-6-phosphate isomerase: pgi (IR04_06830).
10) alpha-D-Glucose 6-phosphate <=> beta-D-Glucose 6-phosphate (R02739, EC 5.1.3.15, 5.3.1.9). Catalysed by glucose-6-phosphate 1-epimerase: IR04_15140; glucose-6-phosphate isomerase: pgi.

[Citrate cycle (TCA cycle, Krebs cycle) (module M00009, complete in this genome)]
1) Acetyl-CoA + Oxaloacetate <=> Citrate. Citrate + CoA <=> Acetyl-CoA + H2O + Oxaloacetate (R00351, EC 2.3.3.1, 2.3.3.5). Catalysed by citrate synthase: gltA (IR04_15600); 2-methylcitrate synthase: IR04_11965.
2) Citrate <=> Isocitrate. Citrate <=> cis-Aconitate + H2O (R01325, EC 4.2.1.3). Catalysed by aconitate hydratase 2 / 2-methylisocitrate dehydratase: IR04_07970. Then: Isocitrate <=> cis-Aconitate + H2O (R01900, EC 4.2.1.3). Catalysed by aconitate hydratase 2 / 2-methylisocitrate dehydratase: IR04_07970. Alternatively: Citrate <=> Isocitrate (R01324, EC 4.2.1.3). Catalysed by aconitate hydratase 2 / 2-methylisocitrate dehydratase: IR04_07970.
3) Isocitrate <=> 2-Oxoglutarate. Isocitrate + NADP+ <=> Oxalosuccinate + NADPH + H+ (R01899, EC 1.1.1.42). Catalysed by isocitrate dehydrogenase: IR04_11030. Then: Oxalosuccinate <=> 2-Oxoglutarate + CO2 (R00268, EC 1.1.1.42). Catalysed by isocitrate dehydrogenase: IR04_11030. Alternatively: Isocitrate + NADP+ <=> 2-Oxoglutarate + CO2 + NADPH + H+ (R00267, EC 1.1.1.42). Catalysed by isocitrate dehydrogenase: IR04_11030.
4) 2-Oxoglutarate + Enzyme N6-(lipoyl)lysine => [Dihydrolipoyllysine-residue succinyltransferase] S-succinyldihydrolipoyllysine. 2-Oxoglutarate + Thiamin diphosphate <=> 3-Carboxy-1-hydroxypropyl-ThPP + CO2 (R00621, EC 1.2.4.2). Catalysed by 2-oxoglutarate dehydrogenase E1 component: IR04_15570. Then: 3-Carboxy-1-hydroxypropyl-ThPP + Enzyme N6-(lipoyl)lysine <=> [Dihydrolipoyllysine-residue succinyltransferase] S-succinyldihydrolipoyllysine + Thiamin diphosphate (R03316, EC 1.2.4.2). Catalysed by 2-oxoglutarate dehydrogenase E1 component: IR04_15570. Alternatively: 2-Oxoglutarate + Enzyme N6-(lipoyl)lysine <=> [Dihydrolipoyllysine-residue succinyltransferase] S-succinyldihydrolipoyllysine + CO2 (R01700, EC 1.2.4.2). Catalysed by 2-oxoglutarate dehydrogenase E1 component: IR04_15570.
5) [Dihydrolipoyllysine-residue succinyltransferase] S-succinyldihydrolipoyllysine => Succinyl-CoA + Enzyme N6-(dihydrolipoyl)lysine. Succinyl-CoA + Enzyme N6-(dihydrolipoyl)lysine <=> CoA + [Dihydrolipoyllysine-residue succinyltransferase] S-succinyldihydrolipoyllysine (R02570, EC 2.3.1.61). Catalysed by 2-oxoglutarate dehydrogenase E2 component (dihydrolipoamide succinyltransferase): IR04_15565.
6) Enzyme N6-(dihydrolipoyl)lysine <=> Enzyme N6-(lipoyl)lysine. Enzyme N6-(dihydrolipoyl)lysine + NAD+ <=> Enzyme N6-(lipoyl)lysine + NADH + H+ (R07618, EC 1.8.1.4). Catalysed by dihydrolipoyl dehydrogenase: IR04_17140, IR04_18270.
7) Succinyl-CoA <=> Succinate. ATP + Succinate + CoA <=> ADP + Orthophosphate + Succinyl-CoA (R00405, EC 6.2.1.5). Catalysed by succinyl-CoA synthetase alpha subunit: IR04_15555; succinyl-CoA synthetase beta subunit: sucC (IR04_15560).
8) Succinate <=> Fumarate. Quinone + Succinate <=> Hydroquinone + Fumarate (R02164, EC 1.3.5.1). Catalysed by succinate dehydrogenase flavoprotein subunit: sdhA (IR04_15580); succinate dehydrogenase iron-sulfur subunit: sdhB (IR04_15575); succinate dehydrogenase cytochrome b subunit: IR04_15590; succinate dehydrogenase membrane anchor subunit: sdhD (IR04_15585); succinate dehydrogenase flavoprotein subunit: IR04_18340; succinate dehydrogenase iron-sulfur subunit: IR04_18345; succinate dehydrogenase subunit C: IR04_18350; succinate dehydrogenase subunit D: IR04_18355.
9) Fumarate <=> (S)-Malate. (S)-Malate <=> Fumarate + H2O (R01082, EC 4.2.1.2). Catalysed by fumarate hydratase, class I: IR04_11815; fumarate hydratase, class II: aspA (IR04_13080).
10) (S)-Malate <=> Oxaloacetate. (S)-Malate + NAD+ <=> Oxaloacetate + NADH + H+ (R00342, EC 1.1.1.37). Catalysed by malate dehydrogenase: IR04_07130.

[Valine/isoleucine biosynthesis, pyruvate => valine / 2-oxobutanoate => isoleucine (module M00019, complete in this genome)]
1) Pyruvate <=> (S)-2-Acetolactate. (S)-2-Acetolactate + CO2 <=> 2 Pyruvate (R00226, EC 2.2.1.6). Catalysed by acetolactate synthase I/II/III large subunit: IR04_05070, IR04_13160, IR04_17495; acetolactate synthase I/III small subunit: ilvH (IR04_17490); acetolactate synthase II small subunit: IR04_05065.
2) (S)-2-Acetolactate <=> 3-Hydroxy-3-methyl-2-oxobutanoic acid (R05071, EC 1.1.1.86). Catalysed by ketol-acid reductoisomerase: IR04_05720.
3) 3-Hydroxy-3-methyl-2-oxobutanoic acid => (R)-2,3-Dihydroxy-3-methylbutanoate. (R)-2,3-Dihydroxy-3-methylbutanoate + NADP+ <=> 3-Hydroxy-3-methyl-2-oxobutanoic acid + NADPH + H+ (R04440, EC 1.1.1.86). Catalysed by ketol-acid reductoisomerase: IR04_05720.
Alternative to steps 2-3: (S)-2-Acetolactate => (R)-2,3-Dihydroxy-3-methylbutanoate. (R)-2,3-Dihydroxy-3-methylbutanoate + NADP+ <=> (S)-2-Acetolactate + NADPH + H+ (R04439, EC 1.1.1.86). Catalysed by ketol-acid reductoisomerase: IR04_05720.
4) (R)-2,3-Dihydroxy-3-methylbutanoate <=> 3-Methyl-2-oxobutanoic acid. (R)-2,3-Dihydroxy-3-methylbutanoate <=> 3-Methyl-2-oxobutanoic acid + H2O (R04441, EC 4.2.1.9). Catalysed by dihydroxy-acid dehydratase: IR04_05055.
5) 3-Methyl-2-oxobutanoic acid <=> L-Valine. L-Valine + 2-Oxoglutarate <=> 3-Methyl-2-oxobutanoic acid + L-Glutamate (R01214, EC 2.6.1.42). Catalysed by branched-chain amino acid aminotransferase: IR04_05060.
6) New starting compound: 2-Oxobutanoate <=> (S)-2-Aceto-2-hydroxybutanoate. Pyruvate + 2-Oxobutanoate <=> (S)-2-Aceto-2-hydroxybutanoate + CO2 (R08648, EC 2.2.1.6). Catalysed by acetolactate synthase I/II/III large subunit: IR04_05070, IR04_13160, IR04_17495; acetolactate synthase I/III small subunit: ilvH; acetolactate synthase II small subunit: IR04_05065.
7) (S)-2-Aceto-2-hydroxybutanoate <=> (R)-3-Hydroxy-3-methyl-2-oxopentanoate (R05069, EC 1.1.1.86). Catalysed by ketol-acid reductoisomerase: IR04_05720.
8) (R)-3-Hydroxy-3-methyl-2-oxopentanoate => (R)-2,3-Dihydroxy-3-methylpentanoate. (R)-2,3-Dihydroxy-3-methylpentanoate + NADP+ <=> (R)-3-Hydroxy-3-methyl-2-oxopentanoate + NADPH + H+ (R05068, EC 1.1.1.86). Catalysed by ketol-acid reductoisomerase: IR04_05720.
9) (R)-2,3-Dihydroxy-3-methylpentanoate <=> (S)-3-Methyl-2-oxopentanoic acid. (R)-2,3-Dihydroxy-3-methylpentanoate <=> (S)-3-Methyl-2-oxopentanoic acid + H2O (R05070, EC 4.2.1.9). Catalysed by dihydroxy-acid dehydratase: IR04_05055.
10) (S)-3-Methyl-2-oxopentanoic acid <=> L-Isoleucine. L-Isoleucine + 2-Oxoglutarate <=> (S)-3-Methyl-2-oxopentanoic acid + L-Glutamate (R02199, EC 2.6.1.42). Catalysed by branched-chain amino acid aminotransferase: IR04_05060.

[Heme biosynthesis, plants and bacteria, glutamate => heme (module M00121, complete in this genome)]
1) L-Glutamate <=> L-Glutamyl-tRNA(Glu). tRNA(Glu) + L-Glutamate + ATP <=> L-Glutamyl-tRNA(Glu) + Diphosphate + AMP (R05578, EC 6.1.1.17). Catalysed by glutamyl-tRNA synthetase: IR04_16225.
2) L-Glutamyl-tRNA(Glu) <=> (S)-4-Amino-5-oxopentanoate. L-Glutamyl-tRNA(Glu) + NADPH + H+ <=> (S)-4-Amino-5-oxopentanoate + tRNA(Glu) + NADP+ (R04109, EC 1.2.1.70). Catalysed by glutamyl-tRNA reductase: hemA (IR04_15985).
3) (S)-4-Amino-5-oxopentanoate <=> 5-Aminolevulinate. 5-Aminolevulinate <=> (S)-4-Amino-5-oxopentanoate (R02272, EC 5.4.3.8). Catalysed by glutamate-1-semialdehyde 2,1-aminomutase: IR04_08070.
4) 5-Aminolevulinate <=> Porphobilinogen. 2 5-Aminolevulinate <=> Porphobilinogen + 2 H2O (R00036, EC 4.2.1.24). Catalysed by porphobilinogen synthase: IR04_05445.
5) Porphobilinogen <=> Hydroxymethylbilane. 4 Porphobilinogen + H2O <=> Hydroxymethylbilane + 4 Ammonia (R00084, EC 2.5.1.61). Catalysed by hydroxymethylbilane synthase: hemC (IR04_05505).
6) Hydroxymethylbilane <=> Uroporphyrinogen III. Hydroxymethylbilane <=> Uroporphyrinogen III + H2O (R03165, EC 4.2.1.75). Catalysed by uroporphyrinogen-III synthase: IR04_05500.
7) Uroporphyrinogen III <=> Coproporphyrinogen III. Uroporphyrinogen III <=> Coproporphyrinogen III + 4 CO2 (R03197, EC 4.1.1.37). Catalysed by uroporphyrinogen decarboxylase: hemE (IR04_06580).
8) Coproporphyrinogen III <=> Protoporphyrinogen IX. Coproporphyrinogen III + Oxygen <=> Protoporphyrinogen IX + 2 CO2 + 2 H2O (R03220, EC 1.3.3.3). Catalysed by coproporphyrinogen III oxidase: IR04_05185. Alternatively: Coproporphyrinogen III + 2 S-Adenosyl-L-methionine <=> Protoporphyrinogen IX + 2 CO2 + 2 L-Methionine + 2 5'-Deoxyadenosine (R06895, EC 1.3.98.3). Catalysed by oxygen-independent coproporphyrinogen III oxidase: IR04_05485.
9) Protoporphyrinogen IX <=> Protoporphyrin. Protoporphyrinogen IX + 3 Quinone <=> Protoporphyrin + 3 Hydroquinone (R09489, EC 1.3.5.3). Catalysed by menaquinone-dependent protoporphyrinogen oxidase: IR04_18870.
10) Protoporphyrin <=> Heme. Protoporphyrin + Fe2+ <=> Heme + 2 H+ (R00310, EC 4.98.1.1). Catalysed by protoporphyrin/coproporphyrin ferrochelatase: IR04_10275.

[Histidine biosynthesis, PRPP => histidine (module M00026, complete in this genome)]
1) 5-Phospho-alpha-D-ribose 1-diphosphate <=> 1-(5-Phospho-D-ribosyl)-ATP. 1-(5-Phospho-D-ribosyl)-ATP + Diphosphate <=> ATP + 5-Phospho-alpha-D-ribose 1-diphosphate (R01071, EC 2.4.2.17). Catalysed by ATP phosphoribosyltransferase: hisG (IR04_10985).
2) 1-(5-Phospho-D-ribosyl)-ATP <=> Phosphoribosyl-AMP. 1-(5-Phospho-D-ribosyl)-ATP + H2O <=> Phosphoribosyl-AMP + Diphosphate (R04035, EC 3.6.1.31). Catalysed by phosphoribosyl-AMP cyclohydrolase / phosphoribosyl-ATP pyrophosphohydrolase: IR04_11020.
3) Phosphoribosyl-AMP <=> 5-(5-Phospho-D-ribosylaminoformimino)-1-(5-phosphoribosyl)-imidazole-4-carboxamide. Phosphoribosyl-AMP + H2O <=> 5-(5-Phospho-D-ribosylaminoformimino)-1-(5-phosphoribosyl)-imidazole-4-carboxamide (R04037, EC 3.5.4.19). Catalysed by phosphoribosyl-AMP cyclohydrolase / phosphoribosyl-ATP pyrophosphohydrolase: IR04_11020.
4) 5-(5-Phospho-D-ribosylaminoformimino)-1-(5-phosphoribosyl)-imidazole-4-carboxamide <=> N-(5'-Phospho-D-1'-ribulosylformimino)-5-amino-1-(5''-phospho-D-ribosyl)-4-imidazolecarboxamide (R04640, EC 5.3.1.16). Catalysed by phosphoribosylformimino-5-aminoimidazole carboxamide ribotide isomerase: IR04_11010.
5) N-(5'-Phospho-D-1'-ribulosylformimino)-5-amino-1-(5''-phospho-D-ribosyl)-4-imidazolecarboxamide <=> D-erythro-1-(Imidazol-4-yl)glycerol 3-phosphate. N-(5'-Phospho-D-1'-ribulosylformimino)-5-amino-1-(5''-phospho-D-ribosyl)-4-imidazolecarboxamide + L-Glutamine <=> D-erythro-1-(Imidazol-4-yl)glycerol 3-phosphate + 1-(5'-Phosphoribosyl)-5-amino-4-imidazolecarboxamide + L-Glutamate (R04558, EC 4.3.2.10). Catalysed by imidazole glycerol-phosphate synthase subunit HisF: IR04_11015; imidazole glycerol-phosphate synthase subunit HisH: IR04_11005.
6) D-erythro-1-(Imidazol-4-yl)glycerol 3-phosphate <=> 3-(Imidazol-4-yl)-2-oxopropyl phosphate. D-erythro-1-(Imidazol-4-yl)glycerol 3-phosphate <=> 3-(Imidazol-4-yl)-2-oxopropyl phosphate + H2O (R03457, EC 4.2.1.19). Catalysed by imidazoleglycerol-phosphate dehydratase / histidinol-phosphatase: IR04_11000.
7) 3-(Imidazol-4-yl)-2-oxopropyl phosphate <=> L-Histidinol phosphate. L-Histidinol phosphate + 2-Oxoglutarate <=> 3-(Imidazol-4-yl)-2-oxopropyl phosphate + L-Glutamate (R03243, EC 2.6.1.9). Catalysed by histidinol-phosphate aminotransferase: IR04_10995.
8) L-Histidinol phosphate <=> L-Histidinol. L-Histidinol phosphate + H2O <=> L-Histidinol + Orthophosphate (R03013, EC 3.1.3.15). Catalysed by imidazoleglycerol-phosphate dehydratase / histidinol-phosphatase: IR04_11000.
9) L-Histidinol <=> L-Histidinal. L-Histidinol + NAD+ <=> L-Histidinal + NADH + H+ (R03012, EC 1.1.1.23). Catalysed by histidinol dehydrogenase: hisD (IR04_10990).
10) L-Histidinal <=> L-Histidine. L-Histidinal + H2O + NAD+ <=> L-Histidine + NADH + H+ (R01163, EC 1.1.1.23). Catalysed by histidinol dehydrogenase: hisD.

[KDO2-lipid A biosynthesis, Raetz pathway, LpxL-LpxM type (module M00060, complete in this genome)]
1) UDP-N-acetyl-alpha-D-glucosamine <=> UDP-3-O-(3-hydroxytetradecanoyl)-N-acetylglucosamine. (3R)-3-Hydroxytetradecanoyl-[acyl-carrier protein] + UDP-N-acetyl-alpha-D-glucosamine <=> Acyl-carrier protein + UDP-3-O-(3-hydroxytetradecanoyl)-N-acetylglucosamine (R04567, EC 2.3.1.129). Catalysed by UDP-N-acetylglucosamine acyltransferase: IR04_16380.
2) UDP-3-O-(3-hydroxytetradecanoyl)-N-acetylglucosamine <=> UDP-3-O-(3-hydroxytetradecanoyl)-D-glucosamine. UDP-3-O-(3-hydroxytetradecanoyl)-N-acetylglucosamine + H2O <=> UDP-3-O-(3-hydroxytetradecanoyl)-D-glucosamine + Acetate (R04587, EC 3.5.1.108). Catalysed by UDP-3-O-[3-hydroxymyristoyl] N-acetylglucosamine deacetylase: lpxC (IR04_17070).
3) UDP-3-O-(3-hydroxytetradecanoyl)-D-glucosamine <=> UDP-2,3-bis(3-hydroxytetradecanoyl)glucosamine. UDP-3-O-(3-hydroxytetradecanoyl)-D-glucosamine + (3R)-3-Hydroxytetradecanoyl-[acyl-carrier protein] <=> UDP-2,3-bis(3-hydroxytetradecanoyl)glucosamine + Acyl-carrier protein (R04550, EC 2.3.1.191). Catalysed by UDP-3-O-[3-hydroxymyristoyl] glucosamine N-acyltransferase: IR04_16390.
